Fatty Acid Metabolism in an organism or community that the file does not name
Subsystem of universe_cyanobacteria (cdanielmachado/carveme), a genome-scale metabolic model of an organism or community that the file does not name. It holds 172 reactions.
The model file names no subsystems; reactions are grouped by the subsystem or pathway that their identifiers have in BiGG, VMH, KEGG or MetaCyc, so a group may be only a fragment of its pathway.

1. 3R 3 Hydroxypentanoyl CoA reductase
   3-Hydroxypentoyl-CoA + NADP+ -> 3 Oxopentanoyl CoA + H+ + NADPH  (cytosol)

2. 3 Oxopentanoyl CoA thiolase
   3 Oxopentanoyl CoA + CoA -> Acetyl-CoA + Propanoyl-CoA  (cytosol)

3. Fatty acid synthase  n C80   lumped reaction, EC 2.3.1.85
   Acetyl-CoA + 8 H+ + 3 Malonyl CoA + 6 NADPH -> 3 CO2 + 4 CoA + 2 H2O + 6 NADP+ + Octanoate (n-C8:0)  (cytosol)

4. Fatty acid synthase  n C100, EC 2.3.1.85
   3 H+ + Malonyl CoA + 2 NADPH + Octanoate (n-C8:0) -> CO2 + CoA + Decanoate (n-C10:0) + H2O + 2 NADP+  (cytosol)

5. Fatty acid synthase  n C120, EC 2.3.1.85
   Decanoate (n-C10:0) + 3 H+ + Malonyl CoA + 2 NADPH -> CO2 + CoA + Dodecanoate (n-C12:0) + H2O + 2 NADP+  (cytosol)

6. Fatty acid synthase  n C140, EC 2.3.1.85
   Dodecanoate (n-C12:0) + 3 H+ + Malonyl CoA + 2 NADPH -> CO2 + CoA + H2O + 2 NADP+ + Tetradecanoate (n-C14:0)  (cytosol)

7. Fatty acid oxidation (tetradecanoate)
   ATP + 7 CoA + 6 FAD + 6 H2O + 6 NAD+ + Tetradecanoate (n-C14:0) -> 7 Acetyl-CoA + AMP + 6 FADH2 + 6 H+ + 6 NADH + Diphosphate  (cytosol)

8. Fatty acid synthase  n C160, EC 2.3.1.85
   3 H+ + Malonyl CoA + 2 NADPH + Tetradecanoate (n-C14:0) -> CO2 + CoA + H2O + Hexadecanoate (n-C16:0) + 2 NADP+  (cytosol)

9. Fatty acid oxidation (n-C16:0)
   ATP + 8 CoA + 7 FAD + 7 H2O + Hexadecanoate (n-C16:0) + 7 NAD+ -> 8 Acetyl-CoA + AMP + 7 FADH2 + 7 H+ + 7 NADH + Diphosphate  (cytosol)

10. Fatty acid synthase  n C180, EC 2.3.1.85
   3 H+ + Hexadecanoate (n-C16:0) + Malonyl CoA + 2 NADPH -> CO2 + CoA + H2O + 2 NADP+ + Octadecanoate (n-C18:0)  (cytosol)

11. Fatty acid oxidation (octadecanoate)
   ATP + 9 CoA + 8 FAD + 8 H2O + 8 NAD+ + Octadecanoate (n-C18:0) -> 9 Acetyl-CoA + AMP + 8 FADH2 + 8 H+ + 8 NADH + Diphosphate  (cytosol)

12. FAS200
   3 H+ + Malonyl CoA + 2 NADPH + Octadecanoate (n-C18:0) -> Arachidic acid + CO2 + CoA + H2O + 2 NADP+  (cytosol)

13. Fatty acid synthase  n C181
   4 H+ + Hexadecanoate (n-C16:0) + Malonyl CoA + 3 NADPH + O2 -> CO2 + CoA + 3 H2O + 3 NADP+ + Octadecenoate (n-C18:1)  (cytosol)

14. FAO10
   ATP + 9 CoA + 7 FAD + 8 H2O + 8 NAD+ + Octadecenoate (n-C18:1) -> 9 Acetyl-CoA + AMP + 7 FADH2 + 8 H+ + 8 NADH + Diphosphate  (cytosol)

15. Fatty acid synthase  n C161
   4 H+ + Malonyl CoA + 3 NADPH + O2 + Tetradecanoate (n-C14:0) -> CO2 + CoA + 3 H2O + Hexadecenoate (n-C16:1) + 3 NADP+  (cytosol)

16. FAO11
   ATP + 8 CoA + 6 FAD + 7 H2O + Hexadecenoate (n-C16:1) + 7 NAD+ -> 8 Acetyl-CoA + AMP + 6 FADH2 + 7 H+ + 7 NADH + Diphosphate  (cytosol)

17. HDECH
   1-hexadecanoyl-sn-glycerol 3-phosphate + H2O <-> Glycerol 3-phosphate + 3 H+ + Hexadecenoate (n-C16:1)  (cytosol)

18. Long-Chain-Fatty-Acid Coenzyme A Ligase
   ATP + CoA + Dodecanoate (n-C12:0) -> AMP + Dodecanoyl-CoA (n-C12:0CoA) + Diphosphate  (cytosol)

19. Palmitoyl CoA desaturase  n C160CoA   n C161CoA, EC 1.14.19.1
   H+ + NADPH + O2 + Palmitoyl-CoA (n-C16:0CoA) -> 2 H2O + Hexadecenoyl-CoA (n-C16:1CoA) + NADP+  (cytosol)

20. Acyl CoA dehydrogenase  cis hexadec 9 enoyl CoA
   FAD + Hexadecenoyl-CoA (n-C16:1CoA) <-> FADH2 + (E)-hexadec-2-enoyl-CoA  (cytosol)

21. 3 hydroxyacyl CoA dehydratase  3 hydroxy  9Z  hexadecenyl CoA
   S 3 hydroxy 9Z hexadecenyl CoA <-> H2O + (E)-hexadec-2-enoyl-CoA  (cytosol)

22. Stearoyl CoA desaturase  n C180CoA   n C181CoA, EC 1.14.19.1
   H+ + NADPH + O2 + Stearoyl-CoA (n-C18:0CoA) -> 2 H2O + NADP+ + Octadecenoyl-CoA (n-C18:1CoA)  (cytosol)

23. Acyl CoA dehydrogenase  acyl CoA dehydrogenase  oleicyl CoA   C181d9
   FAD + Octadecenoyl-CoA (n-C18:1CoA) <-> FADH2 + Trans cis octadeca 2 9 dienoyl CoA  (cytosol)

24. 3 hydroxyacyl CoA dehydratase  3 hydroxy  9Z  octadecenyl CoA
   S 3 hydroxy 9Z octadecenyl CoA <-> H2O + Trans cis octadeca 2 9 dienoyl CoA  (cytosol)

25. 3 hydroxyacyl CoA dehydratase  3 hydroxy  11Z  octadecenyl CoA
   3 hydroxy 11Z octadecenyl CoA <-> H2O + Trans cis octadeca 2 11 dienoyl CoA  (cytosol)

26. Acyl CoA dehydrogenase  vaccenyl CoA
   FAD + Vaccenyl coenzyme A <-> FADH2 + Trans cis octadeca 2 11 dienoyl CoA  (cytosol)

27. 3 hydroxyacyl CoA dehydratase  3 hydroxy  7Z  tetradecenyl CoA
   S 3 hydroxy 7Z tetradecenyl CoA <-> H2O + Trans cis tetradeca 2 7 dienoyl CoA  (cytosol)

28. Acyl CoA dehydrogenase  cis tetradec 7 enoyl CoA
   FAD + Tetradecenoyl-CoA (n-C14:1CoA) <-> FADH2 + Trans cis tetradeca 2 7 dienoyl CoA  (cytosol)

29. 3 hydroxyacyl CoA dehydratase  3 hydroxy  5Z  dodedecenyl CoA
   S 3 hydroxy 5Z dodedecenyl CoA <-> Trans cis dodedeca 2 5 dienoyl CoA + H2O  (cytosol)

30. Acyl CoA dehydrogenase  cis dodedec 5 enoyl CoA  C121d5
   Cis dodedec 5 enoyl CoA + FAD + H+ <-> Trans cis dodedeca 2 5 dienoyl CoA + FADH2  (cytosol)

31. 3 hydroxyacyl CoA dehydratase  3 hydroxy  7Z  hexadecenyl CoA
   S 3 hydroxy 7Z hexadecenyl CoA <-> H2O + Trans cis hexadeca 2 7 dienoyl CoA  (cytosol)

32. Acyl CoA dehydrogenase  cis hexadec 7 enoyl CoA
   FAD + Cis hexadec 7 enoyl CoA <-> FADH2 + Trans cis hexadeca 2 7 dienoyl CoA  (cytosol)

33. 3 hydroxyacyl CoA dehydratase  3 hydroxy  5Z  tetradecenyl CoA
   3-hydroxy-(5Z)-dodecenoyl-CoA <-> H2O + Trans cis tetradeca 2 5 dienoyl CoA  (cytosol)

34. Acyl CoA dehydrogenase  cis tetradec 5 enoyl CoA
   FAD + Cis tetradec 5 enoyl CoATetradecenoyl CoA n C141d5CoA <-> FADH2 + Trans cis tetradeca 2 5 dienoyl CoA  (cytosol)

35. 3 hydroxyacyl CoA dehydratase  3 hydroxy  6Z  octadecenyl CoA
   S 3 hydroxy 6Z octadecenyl CoA <-> H2O + Trans cis octadeca 2 6 dienoyl CoA  (cytosol)

36. Acyl CoA dehydrogenase  petroselenyl CoA
   FAD + Petroselenic coenzyme A + 2 H+ <-> FADH2 + Trans cis octadeca 2 6 dienoyl CoA  (cytosol)

37. 3 hydroxyacyl CoA dehydratase  3 hydroxy  4Z  hexadecenyl CoA
   S 3 hydroxy 4Z hexadecenyl CoA <-> H2O + Trans cis hexadeca 2 4 dienoyl CoA  (cytosol)

38. Acyl CoA dehydrogenase  cis hexadec 4 enoyl CoA
   FAD + Cis hexadec 4 enoyl CoA + H+ <-> FADH2 + Trans cis hexadeca 2 4 dienoyl CoA  (cytosol)

39. 3 hydroxyacyl CoA dehydratase  3 hydroxy  9Z 12Z  octadec dienyl CoA
   S 3 hydroxy 9Z 12Z octadecedienyl CoA <-> H2O + Trans cis cis octadeca 2 9 12 trienoyl CoA  (cytosol)

40. Acyl CoA dehydrogenase  linoleic coenzyme A
   FAD + Linoleic coenzyme A <-> FADH2 + Trans cis cis octadeca 2 9 12 trienoyl CoA + 3 H+  (cytosol)

41. 3 hydroxyacyl CoA dehydratase  3 hydroxy  7Z 10Z  hexadec dienyl CoA
   3-hydroxy-(7Z,10Z)-hexadecadienoyl-CoA <-> H2O + Trans cis cis hexadeca 2 7 10 trienoyl CoA  (cytosol)

42. Acyl CoA dehydrogenase  cis cis hexadec 7 10 dienoyl CoA
   FAD + Cis cis hexadec 7 10 dienoyl CoA <-> FADH2 + Trans cis cis hexadeca 2 7 10 trienoyl CoA  (cytosol)

43. 3 hydroxyacyl CoA dehydratase  3 hydroxy  5Z 8Z  tetradec dienyl CoA
   S 3 hydroxy 5Z 8Z tetradecedienyl CoA <-> H2O + Trans cis cis tetradec 2 5 8 trienoyl CoA  (cytosol)

44. Acyl CoA dehydrogenase  cis cis tetradec 5 8 dienoyl CoA
   FAD + Cis cis tetradec 5 8 dienoyl CoA <-> FADH2 + Trans cis cis tetradec 2 5 8 trienoyl CoA  (cytosol)

45. 3 hydroxyacyl CoA dehydratase  3 hydroxy  6Z  dodedecenyl CoA
   S 3 hydroxy 6Z dodedecenyl CoA <-> Trans cis dodedec 2 6 dienoyl CoA + H2O  (cytosol)

46. 3 hydroxyacyl CoA dehydratase  3 hydroxy  4Z  decenyl CoA
   3 Hydroxy 4Z decenoyl CoA <-> 2 trans 4 cis decadienoyl CoA + H2O  (cytosol)

47. 2 4 dienoyl CoA reductase
   2 trans 4 cis decadienoyl CoA + H+ + NADPH -> Trans-Dec-2-enoyl-CoA + NADP+  (cytosol)

48. Acyl CoA dehydrogenase  4 cis decenoyl CoA
   4 cis decenoyl CoA + FAD + 2 H+ <-> 2 trans 4 cis decadienoyl CoA + FADH2  (cytosol)

49. Fatty acid  CoA ligase  tetradecenoate, EC 6.2.1.3
   ATP + CoA + Tetradecenoate (n-C14:1) -> AMP + Diphosphate + Tetradecenoyl-CoA (n-C14:1CoA)  (cytosol)

50. Fatty acid CoA ligase  octadecenoate transport via vectoral Co A coupling
   ATP [cytosol] + CoA [cytosol] + H+ [periplasm] + Vaccenic acid [periplasm] -> AMP [cytosol] + H+ [cytosol] + Diphosphate [cytosol] + Vaccenyl coenzyme A [cytosol]

51. Palmitoyl Coenzyme A Hydrolase
   H2O + Vaccenyl coenzyme A -> CoA + H+ + Vaccenic acid  (cytosol)

52. Fatty acid CoA ligase  petroselenic acid transport via vectoral Co A coupling
   ATP [cytosol] + CoA [cytosol] + H+ [periplasm] + Petroselaidic acid [periplasm] -> AMP [cytosol] + H+ [cytosol] + Diphosphate [cytosol] + Petroselenic coenzyme A [cytosol]

53. Fatty acid CoA ligase  linoleic acid transport via vectoral Co A coupling
   ATP [cytosol] + CoA [cytosol] + H+ [periplasm] + Linoleic acid (all cis C18:2) n-6 [periplasm] -> AMP [cytosol] + H+ [cytosol] + Linoleic coenzyme A [cytosol] + Diphosphate [cytosol]

54. Linoleoyl-CoA hydrolase (18:2(9Z,12Z)), EC 3.1.2, 3.1.2.2
   H2O + Linoleic coenzyme A -> CoA + 2 H+ + Linoleic acid (all cis C18:2) n-6  (cytosol)

55. Fatty acid  CoA ligase  hexanoate
   ATP + CoA + Hexanoate (n-C6:0) -> AMP + Hexanoyl-CoA (n-C6:0CoA) + Diphosphate  (cytosol)

56. Fatty acid  CoA ligase  heptanoate transport via vectoral Co A coupling
   ATP [cytosol] + CoA [cytosol] + H+ [periplasm] + Heptanoate [periplasm] -> AMP [cytosol] + H+ [cytosol] + Heptanoyl-COA [cytosol] + Diphosphate [cytosol]

57. Acyl CoA dehydrogenase  heptanoyl CoA
   FAD + Heptanoyl-COA + 2 H+ <-> FADH2 + Hep 2 enoyl CoA  (cytosol)

58. 3 hydroxyacyl CoA dehydratase  3 hydroxyheptanoyl CoA
   H2O + Hep 2 enoyl CoA <-> 3 Hydroxyheptanoyl CoA  (cytosol)

59. 3 hydroxyacyl CoA dehydrogenase   3 oxoheptaryl CoA
   3 Hydroxyheptanoyl CoA + NAD+ -> 3 oxoheptanoyl CoA + H+ + NADH  (cytosol)

60. Acetyl CoA C acyltransferase  3 oxoheptaryl CoA
   3 oxoheptanoyl CoA + CoA -> Acetyl-CoA + Pentanoyl-CoA  (cytosol)

61. Fatty acid CoA thioesterase  pentanoate
   H2O + Pentanoyl-CoA -> CoA + H+ + Pentanoate  (cytosol)

62. Fatty acid  CoA ligase  pentanoate
   ATP + CoA + Pentanoate -> AMP + Diphosphate + Pentanoyl-CoA  (cytosol)

63. Fatty acid CoA thioesterase  heptanoate
   H2O + Heptanoyl-COA -> CoA + H+ + Heptanoate  (cytosol)

64. Acyl-CoA synthetase (7:0)
   ATP + CoA + Heptanoate -> AMP + Heptanoyl-COA + Diphosphate  (cytosol)

65. Fatty acid  CoA ligase  nonanoic acid transport via vectoral Co A coupling
   ATP [cytosol] + CoA [cytosol] + H+ [periplasm] + Nonanoate [periplasm] -> AMP [cytosol] + H+ [cytosol] + Nonanoyl CoA [cytosol] + Diphosphate [cytosol]

66. Acyl CoA dehydrogenase  nonanoyl CoA
   FAD + Nonanoyl CoA <-> FADH2 + Nona 2 enoyl CoA + 2 H+  (cytosol)

67. 3 hydroxyacyl CoA dehydratase  3 hydroxynonanoyl CoA
   H2O + Nona 2 enoyl CoA <-> 3 Hydroxynonanoyl CoA  (cytosol)

68. 3 hydroxyacyl CoA dehydrogenase  3 oxononaryl CoA
   3 Hydroxynonanoyl CoA + NAD+ -> 3 Oxononanoyl CoA + H+ + NADH  (cytosol)

69. Acetyl CoA C acyltransferase  3 oxononaryl CoA
   3 Oxononanoyl CoA + CoA -> Acetyl-CoA + Heptanoyl-COA  (cytosol)

70. Fatty acid CoA thioesterase  nonanoate
   H2O + Nonanoyl CoA -> CoA + H+ + Nonanoate  (cytosol)

71. Fatty acid  CoA ligase  nonanoic acid
   ATP + CoA + Nonanoate -> AMP + Nonanoyl CoA + Diphosphate  (cytosol)

72. Fatty acid  CoA ligase  Phenyl decanoate transport via vectoral Co A coupling
   ATP [cytosol] + CoA [cytosol] + H+ [periplasm] + 10 Phenyldecanoic acid [periplasm] -> AMP [cytosol] + H+ [cytosol] + Phenyl Decanoyl CoA Phe C100CoA [cytosol] + Diphosphate [cytosol]

73. Acyl CoA dehydrogenase  Phenyldecanoyl CoA
   FAD + Phenyl Decanoyl CoA Phe C100CoA + 2 H+ <-> FADH2 + Phenyl deca 2 enoyl CoA  (cytosol)

74. 3 hydroxyacyl CoA dehydratase  3 hydroxyphenyldecanoyl CoA
   H2O + Phenyl deca 2 enoyl CoA <-> 3 Hydroxyphenyldecanoyl CoA  (cytosol)

75. 3 hydroxyacyl CoA dehydrogenase  3 oxophenydecanoyl CoA
   3 Hydroxyphenyldecanoyl CoA + NAD+ -> 3 Oxophenyldecanoyl CoA + H+ + NADH  (cytosol)

76. Acetyl CoA C acyltransferase  3 oxophenyldecanoyl CoA
   3 Oxophenyldecanoyl CoA + CoA -> Acetyl-CoA + Phenyl Octanoyl CoA Phe C80CoA  (cytosol)

77. Acyl CoA dehydrogenase  Phenyloctanoyl CoA
   FAD + Phenyl Octanoyl CoA Phe C80CoA + 2 H+ <-> FADH2 + Phenyl octa 2 enoyl CoA  (cytosol)

78. 3 hydroxyacyl CoA dehydratase  3 hydroxyphenyloctanoyl CoA
   H2O + Phenyl octa 2 enoyl CoA <-> 3 Hydroxyphenyloctanoyl CoA  (cytosol)

79. 3 hydroxyacyl CoA dehydrogenase  3 oxophenyoctanoyl CoA
   3 Hydroxyphenyloctanoyl CoA + NAD+ -> 3 Oxophenyloctanoyl CoA + H+ + NADH  (cytosol)

80. Acetyl CoA C acyltransferase  3 oxophenyloctanoyl CoA
   3 Oxophenyloctanoyl CoA + CoA -> Acetyl-CoA + Phenyl Hexanoyl CoA Phe C160CoA  (cytosol)

81. Acyl CoA dehydrogenase  Phenylhexanoyl CoA
   FAD + Phenyl Hexanoyl CoA Phe C160CoA + 2 H+ <-> FADH2 + Phenyl hexa 2 enoyl CoA  (cytosol)

82. 3 hydroxyacyl CoA dehydratase  3 hydroxyphenylhexanoyl CoA
   H2O + Phenyl hexa 2 enoyl CoA <-> 3 Hydroxyphenylhexanoyl CoA  (cytosol)

83. 3 hydroxyacyl CoA dehydrogenase  3 oxophenyhexanoyl CoA
   3 Hydroxyphenylhexanoyl CoA + NAD+ -> 3 Oxophenylhexanoyl CoA + H+ + NADH  (cytosol)

84. Acetyl CoA C acyltransferase  3 oxophenylhexanoyl CoA
   3 Oxophenylhexanoyl CoA + CoA -> Acetyl-CoA + 4 Phenyl butyryl CoA Phe C4CoA  (cytosol)

85. Acyl CoA dehydrogenase  Phenylbutyryl CoA
   FAD + 4 Phenyl butyryl CoA Phe C4CoA + 2 H+ <-> FADH2 + 4 Phenyl but 2 enoyl CoA  (cytosol)

86. 3 hydroxyacyl CoA dehydratase  3 hydroxyphenylbutyryl CoA
   H2O + 4 Phenyl but 2 enoyl CoA <-> 3 Hydroxyphenylbutanoyl CoA  (cytosol)

87. 3 hydroxyacyl CoA dehydrogenase  3 oxophenybutyryl CoA
   3 Hydroxyphenylbutanoyl CoA + NAD+ -> 3 Oxophenylbutanoyl CoA + H+ + NADH  (cytosol)

88. Acetyl CoA C acyltransferase  3 oxophenylbutyryl CoA
   3 Oxophenylbutanoyl CoA + CoA -> Acetyl-CoA + Phenylacetyl-CoA  (cytosol)

89. Fatty acid  CoA ligase  Phenyl pentanoate transport via vectoral Co A coupling
   ATP [cytosol] + CoA [cytosol] + H+ [periplasm] + 5 phenylvaleric acid [periplasm] -> AMP [cytosol] + H+ [cytosol] + Diphosphate [cytosol] + Phenyl Pentanoyl CoA Phe C50CoA [cytosol]

90. Acyl CoA dehydrogenase  Phenylpentanoyl CoA
   FAD + Phenyl Pentanoyl CoA Phe C50CoA + 2 H+ <-> FADH2 + Phenyl pent 2 enoyl CoA  (cytosol)

91. 3 hydroxyacyl CoA dehydratase  3 hydroxyphenylpentanoyl CoA
   H2O + Phenyl pent 2 enoyl CoA <-> 3 Hydroxyphenylpentanoyl CoA  (cytosol)

92. 3 hydroxyacyl CoA dehydrogenase  3 oxophenypentanoyl CoA
   3 Hydroxyphenylpentanoyl CoA + NAD+ -> 3 Oxophenylpentanoyl CoA + H+ + NADH  (cytosol)

93. Acetyl CoA C acyltransferase  3 oxophenylpentaoyl CoA
   3 Oxophenylpentanoyl CoA + CoA -> Acetyl-CoA + 3 Phenyl propionyl CoA Phe C30 CoA  (cytosol)

94. Acyl CoA dehydrogenase  Phenylpropionyl CoA
   FAD + 3 Phenyl propionyl CoA Phe C30 CoA + 2 H+ <-> Cinnamoyl CoA + FADH2  (cytosol)

95. Cinnamoyl CoA Hydrolase
   Cinnamoyl CoA + H2O -> Trans-Cinnamate + CoA + H+  (cytosol)

96. Fatty acid  CoA ligase  Phenyl hexanoate transport via vectoral Co A coupling
   ATP [cytosol] + CoA [cytosol] + H+ [periplasm] + 6 Phenylhexanoic acid [periplasm] -> AMP [cytosol] + H+ [cytosol] + Phenyl Hexanoyl CoA Phe C160CoA [cytosol] + Diphosphate [cytosol]

97. Fatty acid  CoA ligase  Phenyl heptanoate transport via vectoral Co A coupling
   ATP [cytosol] + CoA [cytosol] + H+ [periplasm] + 7 Phenylheptanoic acid [periplasm] -> AMP [cytosol] + H+ [cytosol] + Phenyl Heptanoyl CoA Phe C70CoA [cytosol] + Diphosphate [cytosol]

98. Acyl CoA dehydrogenase  Phenylheptanoyl CoA
   FAD + Phenyl Heptanoyl CoA Phe C70CoA + 2 H+ <-> FADH2 + Phenyl hepta 2 enoyl CoA  (cytosol)

99. 3 hydroxyacyl CoA dehydratase  3 hydroxyphenylheptanoyl CoA
   H2O + Phenyl hepta 2 enoyl CoA <-> 3 Hydroxyphenylheptanoyl CoA  (cytosol)

100. 3 hydroxyacyl CoA dehydrogenase  3 oxophenyheptanoyl CoA
   3 Hydroxyphenylheptanoyl CoA + NAD+ -> 3 Oxophenylheptanoyl CoA + H+ + NADH  (cytosol)

101. Acetyl CoA C acyltransferase  3 oxophenylheptanoyl CoA
   3 Oxophenylheptanoyl CoA + CoA -> Acetyl-CoA + Phenyl Pentanoyl CoA Phe C50CoA  (cytosol)

102. Fatty acid  CoA ligase  Phenyl octanoate transport via vectoral Co A coupling
   ATP [cytosol] + CoA [cytosol] + H+ [periplasm] + 8 Phenyloctanoic acid [periplasm] -> AMP [cytosol] + H+ [cytosol] + Phenyl Octanoyl CoA Phe C80CoA [cytosol] + Diphosphate [cytosol]

103. Fatty acid  CoA ligase  Phenyl nonanoate transport via vectoral Co A coupling
   ATP [cytosol] + CoA [cytosol] + H+ [periplasm] + 9 Phenylnonanoic acid [periplasm] -> AMP [cytosol] + H+ [cytosol] + Phenyl nonanoyl CoA Phe C90CoA [cytosol] + Diphosphate [cytosol]

104. Acyl CoA dehydrogenase  Phenylnonanoyl CoA
   FAD + Phenyl nonanoyl CoA Phe C90CoA + 2 H+ <-> FADH2 + Phenyl nona 2 enoyl CoA  (cytosol)

105. 3 hydroxyacyl CoA dehydratase  3 hydroxyphenylnonanoyl CoA
   H2O + Phenyl nona 2 enoyl CoA <-> 3 Hydroxyphenylnonanoyl CoA  (cytosol)

106. 3 hydroxyacyl CoA dehydrogenase  3 oxophenynonanoyl CoA
   3 Hydroxyphenylnonanoyl CoA + NAD+ -> 3 Oxophenylnonanoyl CoA + H+ + NADH  (cytosol)

107. Acetyl CoA C acyltransferase  3 oxophenylnonanoyl CoA
   3 Oxophenylnonanoyl CoA + CoA -> Acetyl-CoA + Phenyl Heptanoyl CoA Phe C70CoA  (cytosol)

108. Fatty acid  CoA ligase  6 acetylthiohexanoate transport via vectoral Co A coupling
   6 acetylthiohexanoic acid [periplasm] + ATP [cytosol] + CoA [cytosol] + H+ [periplasm] -> 6 Acetylthiohexanoyl CoA [cytosol] + AMP [cytosol] + H+ [cytosol] + Diphosphate [cytosol]

109. Acyl CoA dehydrogenase  6 acetylthiohexanoyl CoA
   6 Acetylthiohexanoyl CoA + FAD + 2 H+ <-> 6 acetylthiohex 2 enoyl CoA + FADH2  (cytosol)

110. 3 hydroxyacyl CoA dehydratase  3 hydroxy 6 acetylthiohexanoyl CoA
   6 acetylthiohex 2 enoyl CoA + H2O <-> 3 Hydroxy 6 acetylthiohexanoyl CoA  (cytosol)

111. 3 hydroxyacyl CoA dehydrogenase  3 oxo 6acetylthiohexanoyl CoA
   3 Hydroxy 6 acetylthiohexanoyl CoA + NAD+ -> 3 Oxo 6 acetylthiohexanoyl CoA + H+ + NADH  (cytosol)

112. Acetyl CoA C acyltransferase  3 oxo 6 acetylthiohexanoyl CoA
   3 Oxo 6 acetylthiohexanoyl CoA + CoA -> 4 Acetylthiobutanoyl CoA + Acetyl-CoA  (cytosol)

113. Acyl CoA dehydrogenase  4 acetylthiobutanoyl CoA
   4 Acetylthiobutanoyl CoA + FAD + 2 H+ <-> 4 acetylthiobut 2 enoyl CoA + FADH2  (cytosol)

114. 3 hydroxyacyl CoA dehydratase  3 hydroxy 4 acetylthiobutanoyl CoA
   4 acetylthiobut 2 enoyl CoA + H2O <-> 3 Hydroxy 4 acetylthiobutanyl CoA  (cytosol)

115. FAD_1
   CoA + FAD + NAD+ + Octacosanoyl-CoA + 2 H+ -> Acetyl-CoA + FADH2 + Hexsanoyl-CoA + NADH  (cytosol)

116. FAD_2
   CoA + FAD + Hexsanoyl-CoA + NAD+ + 2 H+ -> Acetyl-CoA + FADH2 + NADH + Tetsanoyl-CoA  (cytosol)

117. FAD_3
   CoA + FAD + NAD+ + Tetsanoyl-CoA + 2 H+ -> Acetyl-CoA + Docosanoyl-CoA + FADH2 + NADH  (cytosol)

118. FAD_4
   CoA + Docosanoyl-CoA + FAD + NAD+ + 2 H+ -> Acetyl-CoA + 1-eicosanoyl-CoA + FADH2 + NADH  (cytosol)

119. FAD_5
   CoA + 1-eicosanoyl-CoA + FAD + NAD+ + 2 H+ -> Acetyl-CoA + FADH2 + NADH + Octadecanoyl-CoA  (cytosol)

120. FAD_6
   CoA + FAD + NAD+ + Octadecanoyl-CoA + 2 H+ -> Acetyl-CoA + FADH2 + Hexadecanoyl-CoA + NADH  (cytosol)

121. FAD_7
   CoA + FAD + Hexadecanoyl-CoA + NAD+ + 2 H+ -> Acetyl-CoA + FADH2 + NADH + Tetradecanoyl-CoA (n-C14:0CoA)  (cytosol)

122. FAD_11
   CoA + FAD + NAD+ + Octanoyl-CoA (n-C8:0CoA) + 2 H+ -> Acetyl-CoA + FADH2 + Hexacosanoyl-CoA + NADH  (cytosol)

123. FAD_12
   CoA + FAD + Hexacosanoyl-CoA + NAD+ -> Acetyl-CoA + Butanoyl-CoA + FADH2 + NADH + 2 H+  (cytosol)

124. FAD_13
   Butanoyl-CoA + CoA + FAD + 3 H2O + NAD+ -> 2 Acetyl-CoA + FADH2 + 3 H+ + NADH  (cytosol)

125. 3 hydroxyacyl CoA dehydrogenase  3 oxo  11Z  octadecenyl CoA
   3 hydroxy 11Z octadecenyl CoA + NAD+ -> 3 oxo 11Z octadecenyl CoA + H+ + NADH  (cytosol)

126. Acetyl CoA C acyltransferase  cis hexadec 9 enoyl CoA
   3 oxo 11Z octadecenyl CoA + CoA -> Acetyl-CoA + Hexadecenoyl-CoA (n-C16:1CoA)  (cytosol)

127. 3 hydroxyacyl CoA dehydrogenase  3 oxo  9Z  hexadecenyl CoA
   S 3 hydroxy 9Z hexadecenyl CoA + NAD+ -> 3 oxo 9Z hexadecenyl CoA + H+ + NADH  (cytosol)

128. Acetyl CoA C acyltransferase  cis tetradec 7 enoyl CoA
   3 oxo 9Z hexadecenyl CoA + CoA -> Acetyl-CoA + Tetradecenoyl-CoA (n-C14:1CoA)  (cytosol)

129. 3 hydroxyacyl CoA dehydrogenase  3 oxo  7Z  tetradecenyl CoA
   S 3 hydroxy 7Z tetradecenyl CoA + NAD+ -> 3 oxo 7Z tetradecenyl CoA + H+ + NADH  (cytosol)

130. Acetyl CoA C acyltransferase  cis dodedec 5 enoyl CoA  C121d5
   3 oxo 7Z tetradecenyl CoA + CoA -> Acetyl-CoA + Cis dodedec 5 enoyl CoA  (cytosol)

131. 3 hydroxyacyl CoA dehydrogenase  3 oxo  5Z  dodedecenyl CoA
   S 3 hydroxy 5Z dodedecenyl CoA + NAD+ -> 3 oxo 5Z dodedecenyl CoA + H+ + NADH  (cytosol)

132. Acetyl CoA C acyltransferase  cis dec 3 enoyl CoA  C101d3
   3 oxo 5Z dodedecenyl CoA + CoA -> Acetyl-CoA + 1-decanoyl-CoA  (cytosol)

133. Decenyl coa cis trans isomerization  cis dec 3 enoyl CoA
   1-decanoyl-CoA -> Trans-Dec-2-enoyl-CoA + H+  (cytosol)

134. 3 hydroxyacyl CoA dehydrogenase  3 oxo  9Z  octadecenyl CoA
   S 3 hydroxy 9Z octadecenyl CoA + NAD+ -> 3 oxo 9Z octadecenyl CoA + H+ + NADH  (cytosol)

135. Acetyl CoA C acyltransferase  cis hexadec 7 enoyl CoA
   3 oxo 9Z octadecenyl CoA + CoA -> Acetyl-CoA + Cis hexadec 7 enoyl CoA  (cytosol)

136. 3 hydroxyacyl CoA dehydrogenase  3 oxo  7Z  hexadecenyl CoA
   S 3 hydroxy 7Z hexadecenyl CoA + NAD+ -> 3 oxo 7Z hexadecenyl CoA + H+ + NADH  (cytosol)

137. Acetyl CoA C acyltransferase  cis tetradec 5 enoyl CoA
   3 oxo 7Z hexadecenyl CoA + CoA -> Acetyl-CoA + Cis tetradec 5 enoyl CoATetradecenoyl CoA n C141d5CoA  (cytosol)

138. 3 hydroxyacyl CoA dehydrogenase  3 oxo  5Z  tetradecenyl CoA
   3-hydroxy-(5Z)-dodecenoyl-CoA + NAD+ -> 3 oxo 5Z tetradecenyl CoA + H+ + NADH  (cytosol)

139. Acetyl CoA C acyltransferase  cis dodedec 3 enoyl CoA  C121d3
   3 oxo 5Z tetradecenyl CoA + CoA -> Acetyl-CoA + Cis dodedec 3 enoyl CoAdodedecenoyl CoA n C121d3CoA  (cytosol)

140. Dodecenyl coa cis trans isomerization  cis dodec 3 enoyl CoA
   Cis dodedec 3 enoyl CoAdodedecenoyl CoA n C121d3CoA -> Trans-Dodec-2-enoyl-CoA  (cytosol)

141. 3 hydroxyacyl CoA dehydrogenase  3 oxo  6Z  octadecenyl CoA
   S 3 hydroxy 6Z octadecenyl CoA + NAD+ -> 3 oxo 6Z octadecenyl CoA + H+ + NADH  (cytosol)

142. Acetyl CoA C acyltransferase  cis hexadec 4 enoyl CoA
   3 oxo 6Z octadecenyl CoA + CoA -> Acetyl-CoA + Cis hexadec 4 enoyl CoA  (cytosol)

143. 3 hydroxyacyl CoA dehydrogenase  3 oxo  4Z  hexadecenyl CoA
   S 3 hydroxy 4Z hexadecenyl CoA + NAD+ -> 3 oxo 4Z hexadecenyl CoA + H+ + NADH  (cytosol)

144. Acetyl CoA C acyltransferase  cis tetradec 2 enoyl CoA
   3 oxo 4Z hexadecenyl CoA + CoA -> Acetyl-CoA + Cis tetradec 2 enoyl CoATetradecenoyl CoA n C141 2Z CoA  (cytosol)

145. Cis trans enoyl CoA isomerase  cis tetradec 2 enoyl CoA
   Cis tetradec 2 enoyl CoATetradecenoyl CoA n C141 2Z CoA <-> Trans-Tetradec-2-enoyl-CoA  (cytosol)

146. 3 hydroxyacyl CoA dehydrogenase  3 oxo  9Z 12Z  octadec dienyl CoA
   S 3 hydroxy 9Z 12Z octadecedienyl CoA + NAD+ -> 3 oxo 9Z 12Z octadec dienyl CoA + H+ + NADH  (cytosol)

147. Acetyl CoA C acyltransferase  cis cis hexadec 7 10 dienoyl CoA
   3 oxo 9Z 12Z octadec dienyl CoA + CoA -> Acetyl-CoA + Cis cis hexadec 7 10 dienoyl CoA  (cytosol)

148. 3 hydroxyacyl CoA dehydrogenase  3 oxo  7Z 10Z  hexadec dienyl CoA
   3-hydroxy-(7Z,10Z)-hexadecadienoyl-CoA + NAD+ -> 3-oxo-(7Z,10Z)-hexadecadienoyl-CoA + H+ + NADH  (cytosol)

149. Acetyl CoA C acyltransferase  cis cis tetradec 5 8 dienoyl CoA
   3-oxo-(7Z,10Z)-hexadecadienoyl-CoA + CoA -> Acetyl-CoA + Cis cis tetradec 5 8 dienoyl CoA  (cytosol)

150. 3 hydroxyacyl CoA dehydrogenase  3 oxo  5Z 8Z  tetradec dienyl CoA
   S 3 hydroxy 5Z 8Z tetradecedienyl CoA + NAD+ -> 3 oxo 5Z 8Z tetradec dienyl CoA + H+ + NADH  (cytosol)

151. Acetyl CoA C acyltransferase  cis cis dodedec 3 6 dienoyl CoA
   3 oxo 5Z 8Z tetradec dienyl CoA + CoA -> Acetyl-CoA + Cis cis dodedec 3 6 dienoyl CoA  (cytosol)

152. Cis trans isomerization  cis trans isomerization  3Z 6Z dodec dienoyl CoA
   Cis cis dodedec 3 6 dienoyl CoA -> Trans cis dodedec 2 6 dienoyl CoA  (cytosol)

153. 3 hydroxyacyl CoA dehydrogenase  3 oxo  6Z  dodedecenyl CoA
   S 3 hydroxy 6Z dodedecenyl CoA + NAD+ -> 3 oxo 6Z dodedecenyl CoA + H+ + NADH  (cytosol)

154. Acetyl CoA C acyltransferase  4 cis decenoyl CoA
   3 oxo 6Z dodedecenyl CoA + CoA -> Acetyl-CoA + 4 cis decenoyl CoA  (cytosol)

155. 3 hydroxyacyl CoA dehydrogenase  3 oxo  4Z  decenyl CoA
   3 Hydroxy 4Z decenoyl CoA + NAD+ -> 3 oxo 4Z decenoyl CoA + H+ + NADH  (cytosol)

156. Malonyl-CoA Decarboxylase cytoplasmic, EC 4.1.1.9
   H+ + Malonyl CoA -> Acetyl-CoA + CO2  (cytosol)

157. PHDCATA
   Acyl carrier protein + Phenol palmitic coenzyme A <-> CoA + Phenol palmitic acid ACP  (cytosol)

158. PLCD
   H2O + Phosphatidyl 1D myo inositol -> 1,2-Diacyl-sn-glycerol (dihexadecanoyl, n-C16:0) + H+ + 1D-myo-Inositol 1-phosphate  (cytosol)

159. PLIPA1E160, EC 3.1.1.32
   H2O + Phosphatidylethanolamine (dihexadecanoyl, n-C16:0) -> 2-Acyl-sn-glycero-3-phosphoethanolamine (n-C16:0) + H+ + Hexadecanoate (n-C16:0)  (cytosol)

160. PLIPA1E180, EC 3.1.1.32
   H2O + Phosphatidylethanolamine (dioctadecanoyl, n-C18:0) -> 2-Acyl-sn-glycero-3-phosphoethanolamine (n-C18:0) + H+ + Octadecanoate (n-C18:0)  (cytosol)

161. Triacylglycerol lipase  extracellular hexadecanoate
   H2O + Triacylglycerol hexadecanoate -> 1,2-Diacyl-sn-glycerol (dihexadecanoyl, n-C16:0) + H+ + Hexadecanoate (n-C16:0)  (extracellular space)

162. Diacyl sn glycerol lipase  extracellular hexadecanoate
   1,2-Diacyl-sn-glycerol (dihexadecanoyl, n-C16:0) + H2O -> 1 Acyl sn glycerol hexadecanoate + H+ + Hexadecanoate (n-C16:0)  (extracellular space)

163. Acylglycerol lipase  extracellular hexadecanoate
   1 Acyl sn glycerol hexadecanoate + H2O -> Glycerol + H+ + Hexadecanoate (n-C16:0)  (extracellular space)

164. Triacylglycerol lipase  extracellular octadecanoate
   H2O + Triacylglycerol octadecanoate -> 1,2-Diacyl-sn-glycerol (dioctadecanoyl, n-C18:0) + H+ + Octadecanoate (n-C18:0)  (extracellular space)

165. Diacyl sn glycerol lipase  extracellular octadecanoate
   1,2-Diacyl-sn-glycerol (dioctadecanoyl, n-C18:0) + H2O -> 1 Acyl sn glycerol octadecanoate + H+ + Octadecanoate (n-C18:0)  (extracellular space)

166. Acylglycerol lipase  extracellular octadecanoate
   1 Acyl sn glycerol octadecanoate + H2O -> Glycerol + H+ + Octadecanoate (n-C18:0)  (extracellular space)

167. Triacylglycerol lipase  extracellular nC181d9
   H2O + Triacylglycerol nC181d9 -> 1 2 Diacyl sn glycerol nC181d9 + H+ + Octadecenoate (n-C18:1)  (extracellular space)

168. Diacyl sn glycerol lipase  extracellular nC181d9
   1 2 Diacyl sn glycerol nC181d9 + H2O -> 1 Acyl sn glycerol nC181d9 + H+ + Octadecenoate (n-C18:1)  (extracellular space)

169. Acylglycerol lipase  extracellular nC181d9
   1 Acyl sn glycerol nC181d9 + H2O -> Glycerol + H+ + Octadecenoate (n-C18:1)  (extracellular space)

170. Triacylglycerol lipase  extracellular nC181d9d12
   H2O + Triacylglycerol nC182d9d12 -> 1 2 Diacyl sn glycerol nC182d9d12 + H+ + Linoleic acid (all cis C18:2) n-6  (extracellular space)

171. Diacyl sn glycerol lipase  extracellular nC181d9d12
   1 2 Diacyl sn glycerol nC182d9d12 + H2O -> 1 Acyl sn glycerol nC182d9d12 + H+ + Linoleic acid (all cis C18:2) n-6  (extracellular space)

172. Acylglycerol lipase  extracellular nC181d9d12
   1 Acyl sn glycerol nC182d9d12 + H2O -> Glycerol + H+ + Linoleic acid (all cis C18:2) n-6  (extracellular space)